Fatty acid biosynthesis in bacterium OL-1
Subsystem of 1504822.0 (lanl/friendlyNets), a genome-scale metabolic model of bacterium OL-1. It holds 27 reactions and 10 genes.
The model file names no subsystems; reactions are grouped by the subsystem or pathway that their identifiers have in BiGG, VMH, KEGG or MetaCyc, so a group may be only a fragment of its pathway.

1. Dodecanoyl-[acyl-carrier protein]:malonyl-CoA C-acyltransferase(decarboxylating, oxoacyl- and enoyl-reducing), EC 1.3.1.9, 2.3.1.86
   (2E)-Dodecenoyl-[acp] + NADH + 2 H+ => Dodecanoyl-ACP + NAD  (cytosol)
   Genes: MDA1353948.1

2. dodecanoyl-[acyl-carrier-protein]:malonyl-[acyl-carrier-protein] C-acyltransferase (decarboxylating), EC 2.3.1.179, 2.3.1.180, 2.3.1.41
   Dodecanoyl-ACP + Malonyl-acyl-carrierprotein- => 3-oxotetradecanoyl-acp + CO2 + ACP  (cytosol)
   Genes: MDA1354433.1 or MDA1352848.1

3. (3R)-3-Hydroxytetradecanoyl-[acyl-carrier-protein]:NADP+ oxidoreductase, EC 1.1.1.100, 2.3.1.85, 2.3.1.86
   HMA + NADP <=> NADPH + 3-oxotetradecanoyl-acp  (cytosol)
   Genes: MDA1352850.1

4. [Acyl-carrier-protein] acetyltransferase
   hexadecanoyl-acp + CoA + H+ <=> Palmitoyl-CoA + ACP  (cytosol)
   Genes: MDA1352851.1

5. Malonyl-CoA:[acyl-carrier-protein] S-malonyltransferase, EC 2.3.1.39, 2.3.1.85, 2.3.1.86
   H+ + Malonyl-CoA + ACP <=> CoA + Malonyl-acyl-carrierprotein-  (cytosol)
   Genes: MDA1352851.1 or MDA1352849.1

6. butyryl-[acyl-carrier protein]:malonyl-[acyl-carrier-protein] C-acyltransferase (decarboxylating), EC 2.3.1.179, 2.3.1.180, 2.3.1.41
   Butyryl-ACP + Malonyl-acyl-carrierprotein- => 3-Oxohexanoyl-[acp] + CO2 + ACP  (cytosol)
   Genes: MDA1354433.1 or MDA1352848.1

7. (3R)-3-Hydroxyhexanoyl-[acyl-carrier-protein]:NADP+ oxidoreductase, EC 1.1.1.100, 2.3.1.85, 2.3.1.86
   D-3-Hydroxyhexanoyl-[acp] + NADP <=> NADPH + 3-Oxohexanoyl-[acp]  (cytosol)
   Genes: MDA1352850.1

8. acetyl-CoA:[acyl-carrier-protein] S-acetyltransferase, EC 2.3.1.179, 2.3.1.180, 2.3.1.38
   Acetyl-CoA + ACP <=> CoA + Acetyl-ACP  (cytosol)
   Genes: MDA1352849.1

9. Acyl-[acyl-carrier-protein]:malonyl-[acyl-carrier-protein] C-acyltransferase (decarboxylating), EC 2.3.1.179, 2.3.1.180, 2.3.1.41
   Acetyl-ACP + Malonyl-acyl-carrierprotein- => CO2 + Acetoacetyl-ACP + ACP  (cytosol)
   Genes: MDA1354433.1 or MDA1352848.1

10. (3R)-3-Hydroxybutanoyl-[acyl-carrier protein]:NADP+ oxidoreductase, EC 1.1.1.100, 2.3.1.85, 2.3.1.86
   (R)-3-Hydroxybutanoyl-[acyl-carrier protein] + NADP <=> NADPH + Acetoacetyl-ACP  (cytosol)
   Genes: MDA1352850.1

11. hexanoyl-[acyl-carrier protein]:malonyl-[acyl-carrier-protein] C-acyltransferase (decarboxylating), EC 2.3.1.179, 2.3.1.180, 2.3.1.41
   Hexanoyl-ACP + H+ + Malonyl-acyl-carrierprotein- => 3-oxooctanoyl-acp + CO2 + ACP  (cytosol)
   Genes: MDA1354433.1 or MDA1352848.1

12. (3R)-3-Hydroxyoctanoyl-[acyl-carrier-protein]:NADP+ oxidoreductase, EC 1.1.1.100, 2.3.1.85, 2.3.1.86
   (R)-3-Hydroxyoctanoyl-[acyl-carrier protein] + NADP <=> NADPH + H+ + 3-oxooctanoyl-acp  (cytosol)
   Genes: MDA1352850.1

13. FabH, EC 2.3.1.180
   Acetyl-CoA + Malonyl-acyl-carrierprotein- => Acetoacetyl-ACP + CoA + CO2  (cytosol)
   Genes: MDA1352852.1

14. Decanoyl-[acyl-carrier protein]:malonyl-[acyl-carrier-protein] C-acyltransferase (decarboxylating), EC 2.3.1.179, 2.3.1.180, 2.3.1.41
   Decanoyl-ACP + Malonyl-acyl-carrierprotein- => 3-oxododecanoyl-acp + CO2 + ACP  (cytosol)
   Genes: MDA1354433.1 or MDA1352848.1

15. (3R)-3-Hydroxydodecanoyl-[acyl-carrier-protein]:NADP+ oxidoreductase, EC 1.1.1.100, 2.3.1.85, 2.3.1.86
   D-3-Hydroxydodecanoyl-[acp] + NADP <=> NADPH + 3-oxododecanoyl-acp  (cytosol)
   Genes: MDA1352850.1

16. Tetradecanoyl-[acyl-carrier protein]:malonyl-[acyl-carrier-protein] C-acyltransferase (decarboxylating), EC 2.3.1.179, 2.3.1.180, 2.3.1.41
   Myristoyl-ACP + Malonyl-acyl-carrierprotein- => CO2 + 3-oxohexadecanoyl-acp + ACP  (cytosol)
   Genes: MDA1354433.1 or MDA1352848.1

17. (3R)-3-Hydroxypalmitoyl-[acyl-carrier-protein]:NADP+ oxidoreductase, EC 1.1.1.100, 2.3.1.85, 2.3.1.86
   R-3-hydroxypalmitoyl-acyl-carrierprotein- + NADP <=> 3-oxohexadecanoyl-acp + NADPH  (cytosol)
   Genes: MDA1352850.1

18. Octanoyl-[acyl-carrier protein]:malonyl-[acyl-carrier-protein] C-acyltransferase (decarboxylating), EC 2.3.1.179, 2.3.1.180, 2.3.1.41
   Octanoyl-ACP + Malonyl-acyl-carrierprotein- => CO2 + 3-oxodecanoyl-acp + ACP  (cytosol)
   Genes: MDA1354433.1 or MDA1352848.1

19. (3R)-3-Hydroxydecanoyl-[acyl-carrier-protein]:NADP+ oxidoreductase, EC 1.1.1.100, 2.3.1.85, 2.3.1.86
   (R)-3-Hydroxydecanoyl-[acyl-carrier protein] + NADP <=> 3-oxodecanoyl-acp + NADPH + H+  (cytosol)
   Genes: MDA1352850.1

20. Decanoyl-[acyl-carrier protein]:malonyl-CoA C-acyltransferase(decarboxylating, oxoacyl- and enoyl-reducing), EC 1.3.1.9, 2.3.1.86
   (2E)-Decenoyl-[acp] + NADH + 2 H+ => NAD + Decanoyl-ACP  (cytosol)
   Genes: MDA1353948.1

21. Butyryl-[acyl-carrier protein]:malonyl-CoA C-acyltransferase(decarboxylating, oxoacyl- and enoyl-reducing), EC 1.3.1.9, 2.3.1.86
   But-2-enoyl-[acyl-carrier protein] + NADH + 2 H+ => NAD + Butyryl-ACP  (cytosol)
   Genes: MDA1353948.1

22. Octanoyl-[acyl-carrier protein]:malonyl-CoA C-acyltransferase(decarboxylating, oxoacyl- and enoyl-reducing), EC 1.3.1.9, 2.3.1.86
   (2E)-Octenoyl-[acp] + NADH + H+ => NAD + Octanoyl-ACP  (cytosol)
   Genes: MDA1353948.1

23. Palmitate:CoA ligase (AMP-forming), EC 6.2.1.3
   ATP + CoA + Palmitate => PPi + AMP + H+ + Palmitoyl-CoA  (cytosol)
   Genes: MDA1353175.1

24. Acetyl-CoA:carbon-dioxide ligase (ADP-forming), EC 6.4.1.2
   ATP + Acetyl-CoA + H2CO3 => ADP + Phosphate + H+ + Malonyl-CoA  (cytosol)
   Genes: MDA1353616.1 or MDA1353615.1

25. Hexadecanoyl-[acyl-carrier protein]:malonyl-CoA C-acyltransferase(decarboxylating, oxoacyl- and enoyl-reducing), EC 1.3.1.9, 2.3.1.86
   (2E)-Hexadecenoyl-[acp] + NADH + H+ => NAD + hexadecanoyl-acp  (cytosol)
   Genes: MDA1353948.1

26. Tetradecanoyl-[acyl-carrier protein]:malonyl-CoA C-acyltransferase(decarboxylating, oxoacyl- and enoyl-reducing), EC 1.3.1.9, 2.3.1.86
   (2E)-Tetradecenoyl-[acp] + NADH + 2 H+ => NAD + Myristoyl-ACP  (cytosol)
   Genes: MDA1353948.1

27. Hexanoyl-[acyl-carrier protein]:malonyl-CoA C-acyltransferase(decarboxylating, oxoacyl- and enoyl-reducing), EC 1.3.1.9, 2.3.1.86
   (2E)-Hexenoyl-[acp] + NADH + H+ => NAD + Hexanoyl-ACP  (cytosol)
   Genes: MDA1353948.1

Genes: MDA1354433.1, MDA1352848.1, MDA1353948.1, MDA1352852.1, MDA1352851.1, MDA1352850.1, MDA1352849.1, MDA1353175.1, MDA1353616.1, MDA1353615.1